One subsystem of AGORA2 Treponema socranskii subsp socranskii VPI DR56BR1116 ATCC 35536, a genome-scale metabolic model of Treponema socranskii subsp socranskii VPI DR56BR1116 ATCC 35536, version 2.01: 4 reactions and 4 genes.

- H+ + Oxaloacetate -> CO2 + Pyruvate in the cytosol. Oxaloacetate Decarboxylase (EC 1.1.1.38, 1.1.1.40, 4.1.1.-, 4.1.1.3), encoded by HMPREF1325_RS02435 or HMPREF1325_RS02430.
- ATP + D-glycerate -> 3-Phospho-D-glycerate + ADP + H+ in the cytosol. ATP:(R)-Glycerate 3-Phosphotransferase Ec:2.7.1.31, encoded by HMPREF1325_RS09940.
- Isocitrate + NADP+ <-> oxalatosuccinate(3-) + H+ + NADPH in the cytosol. Isocitrate:NADP+ Oxidoreductase (Decarboxylating) Ec:1.1.1.42, encoded by HMPREF1325_RS07545.
- oxalatosuccinate(3-) + H+ -> 2-Oxoglutarate + CO2 in the cytosol. Oxalosuccinate:NADP+ Oxidoreductase (Decarboxylating) Ec:1.1.1.42, encoded by HMPREF1325_RS07545.

Genes: HMPREF1325_RS02435, HMPREF1325_RS02430, HMPREF1325_RS07545, HMPREF1325_RS09940

Subsystem: Unassigned